One subsystem of iECBD_1354 (pascalaldo/bigg_models_data), a genome-scale metabolic model of an organism or community that the file does not name: 14 reactions and 25 genes.

1. alanyl aminopeptidase (cys-gly), EC 3.4.11.1, 3.4.11.2, 3.4.11.23
   Cys-Gly + H2O => L-Cysteine + Glycine  (cytosol)
   Genes: ECBD_3384 or ECBD_2663 or ECBD_3776 or ECBD_1161

2. Cysteine Desulfhydrase, EC 4.4.1.1, 4.4.1.28, 4.4.1.8
   L-Cysteine + H2O => Ammonium + Hydrogen sulfide + Pyruvate  (cytosol)
   Genes: ECBD_4324 or ECBD_0732

3. cysteine synthase, EC 2.5.1.47, 2.5.1.65
   O-Acetyl-L-serine + Hydrogen sulfide => H+ + L-Cysteine + Acetate  (cytosol)
   Genes: ECBD_1267 or ECBD_1260

4. D-cysteine desulfhydrase, EC 4.4.1.15
   H2O + D-Cysteine => Hydrogen sulfide + Pyruvate + Ammonium  (cytosol)
   Genes: ECBD_1723

5. L-cysteine sulfinic acid desulfurase, EC 4.1.1.12, 4.4.1.1
   3-Sulfino-L-alanine + 2 H+ => L-Alanine + sulfur dioxide  (cytosol)
   Genes: ECBD_0912

6. 3-mercaptopyruvate sulfurtransferase, EC 2.8.1.2
   Mercaptopyruvate + Hydrogen cyanide => Pyruvate + Thiocyanate + H+  (cytosol)
   Genes: ECBD_1165

7. Sulfate adenyltransferase, EC 2.7.7.4
   Sulfate + GTP + H2O + ATP => Diphosphate + GDP + Phosphate + Adenosine 5'-phosphosulfate  (cytosol)
   Genes: ECBD_0973 and ECBD_0972

8. adenylyl-sulfate kinase, EC 2.7.1.25
   ATP + Adenosine 5'-phosphosulfate => ADP + 3'-Phosphoadenylyl sulfate + H+  (cytosol)
   Genes: ECBD_0974

9. phosphoadenylyl-sulfate reductase (thioredoxin), EC 1.8.4.8
   Reduced thioredoxin + 3'-Phosphoadenylyl sulfate => Adenosine 3',5'-bisphosphate + Sulfite + Oxidized thioredoxin + 2 H+  (cytosol)
   Genes: (ECBD_0967 and ECBD_1098) or (ECBD_0967 and ECBD_4259)

10. 3',5'-bisphosphate nucleotidase, EC 3.1.3.7, 3.1.3.97
   Adenosine 3',5'-bisphosphate + H2O => Phosphate + AMP  (cytosol)
   Genes: ECBD_3815

11. sulfite reductase (NADPH2)
   3 NADPH + Sulfite + 5 H+ => 3 NADP+ + Hydrogen sulfide + 3 H2O  (cytosol)
   Genes: ECBD_0966 and ECBD_0965

12. phosphoadenylyl-sulfate reductase (glutaredoxin), EC 1.8.4.8
   3'-Phosphoadenylyl sulfate + glutaredoxin (reduced) => Adenosine 3',5'-bisphosphate + glutaredoxin (oxidized) + 2 H+ + Sulfite  (cytosol)
   Genes: (ECBD_0967 and ECBD_2745) or (ECBD_0967 and ECBD_2536) or (ECBD_0967 and ECBD_1989) or (ECBD_0967 and ECBD_0115)

13. serine O-acetyltransferase, EC 2.3.1.30
   L-Serine + Acetyl-CoA <=> O-Acetyl-L-serine + CoA  (cytosol)
   Genes: ECBD_0118

14. S-sulfo-L-cysteine sulfite lyase
   2 Reduced glutathione + S-Sulfo-L-cysteine => L-Cysteine + Oxidized glutathione + Sulfite + H+  (cytosol)

Genes: ECBD_0974, ECBD_3384, ECBD_2663, ECBD_3776, ECBD_1161, ECBD_3815, ECBD_1723, ECBD_4324, ECBD_0732, ECBD_1267, ECBD_1260, ECBD_0912, ECBD_1165, ECBD_0967, ECBD_1098, ECBD_4259, ECBD_2745, ECBD_2536, ECBD_1989, ECBD_0115, ECBD_0973, ECBD_0972, ECBD_0118, ECBD_0966, ECBD_0965

Subsystem: Cysteine Metabolism